A KEGG organism pathway
Organism: Planococcus shenhongbingii (Prokaryotes > Bacteria > Bacilli > Planococcus)
Genes are placed on KEGG's reference pathway by orthology. The organism may not use every step.
Only part of this genome's gene assignments is listed here.

[Reaction sequence 1]
1. D-Fructose 6-phosphate => D-Glucosamine 6-phosphate. L-Glutamine + D-Fructose 6-phosphate <=> L-Glutamate + D-Glucosamine 6-phosphate (R00768, EC 2.6.1.16). Catalysed by glutamine---fructose-6-phosphate transaminase (isomerizing): glmS (QWY16_00955).
2. D-Glucosamine 6-phosphate => alpha-D-Glucosamine 1-phosphate. alpha-D-Glucosamine 1-phosphate <=> D-Glucosamine 6-phosphate (R02060, EC 5.4.2.10). Catalysed by phosphoglucosamine mutase: glmM (QWY16_00950).
3. alpha-D-Glucosamine 1-phosphate => N-Acetyl-alpha-D-glucosamine 1-phosphate. Acetyl-CoA + alpha-D-Glucosamine 1-phosphate <=> CoA + N-Acetyl-alpha-D-glucosamine 1-phosphate (R05332, EC 2.3.1.157). Catalysed by bifunctional UDP-N-acetylglucosamine pyrophosphorylase / glucosamine-1-phosphate N-acetyltransferase: glmU (QWY16_00260).
4. N-Acetyl-alpha-D-glucosamine 1-phosphate => UDP-N-acetyl-alpha-D-glucosamine. UTP + N-Acetyl-alpha-D-glucosamine 1-phosphate <=> Diphosphate + UDP-N-acetyl-alpha-D-glucosamine (R00416, EC 2.7.7.23). Catalysed by bifunctional UDP-N-acetylglucosamine pyrophosphorylase / glucosamine-1-phosphate N-acetyltransferase: glmU.
5. UDP-N-acetyl-alpha-D-glucosamine => UDP-N-acetyl-3-(1-carboxyvinyl)-D-glucosamine. Phosphoenolpyruvate + UDP-N-acetyl-alpha-D-glucosamine <=> UDP-N-acetyl-3-(1-carboxyvinyl)-D-glucosamine + Orthophosphate (R00660, EC 2.5.1.7). Catalysed by UDP-N-acetylglucosamine 1-carboxyvinyltransferase: murA (QWY16_15385), QWY16_15515.
6. UDP-N-acetyl-3-(1-carboxyvinyl)-D-glucosamine => UDP-N-acetylmuramate. UDP-N-acetylmuramate + NAD+ <=> UDP-N-acetyl-3-(1-carboxyvinyl)-D-glucosamine + NADH + H+ (R03191, EC 1.3.1.98). Catalysed by UDP-N-acetylmuramate dehydrogenase: murB (QWY16_02460). Alternatively: UDP-N-acetylmuramate + NADP+ <=> UDP-N-acetyl-3-(1-carboxyvinyl)-D-glucosamine + NADPH + H+ (R03192, EC 1.3.1.98). Catalysed by UDP-N-acetylmuramate dehydrogenase: murB.

[Reaction sequence 2]
1. alpha-D-Glucose => alpha-D-Glucose 6-phosphate. ATP + alpha-D-Glucose <=> ADP + alpha-D-Glucose 6-phosphate (R01786, EC 2.7.1.2). Catalysed by glucokinase: QWY16_04950.
2. alpha-D-Glucose 6-phosphate => D-Glucose 1-phosphate. D-Glucose 1-phosphate <=> alpha-D-Glucose 6-phosphate (R00959, EC 5.4.2.2). Catalysed by phosphoglucomutase: QWY16_05675.
3. D-Glucose 1-phosphate => UDP-glucose. UTP + D-Glucose 1-phosphate <=> Diphosphate + UDP-glucose (R00289, EC 2.7.7.9). Catalysed by UTP--glucose-1-phosphate uridylyltransferase: galU (QWY16_14685), galU (QWY16_14875).

[Reaction sequence 3]
1. alpha-D-Galactose => alpha-D-Galactose 1-phosphate. ATP + alpha-D-Galactose <=> ADP + alpha-D-Galactose 1-phosphate (R01092, EC 2.7.1.6). Catalysed by galactokinase: QWY16_09595.
2. alpha-D-Galactose 1-phosphate => UDP-alpha-D-galactose. UDP-glucose + alpha-D-Galactose 1-phosphate <=> D-Glucose 1-phosphate + UDP-alpha-D-galactose (R00955, EC 2.7.7.12). Catalysed by UDPglucose--hexose-1-phosphate uridylyltransferase: galT (QWY16_09585).

[Reaction sequence 4]
1. GDP-mannose => GDP-4-dehydro-6-deoxy-D-mannose. GDP-mannose <=> GDP-4-dehydro-6-deoxy-D-mannose + H2O (R00888, EC 4.2.1.47). Catalysed by GDPmannose 4,6-dehydratase: gmd (QWY16_14785).
2. GDP-4-dehydro-6-deoxy-D-mannose => GDP-L-fucose. GDP-L-fucose + NADP+ <=> GDP-4-dehydro-6-deoxy-D-mannose + NADPH + H+ (R05692, EC 1.1.1.271). Catalysed by GDP-L-fucose synthase: QWY16_14790.

[Reaction sequence 5 (genes listed for only part of it)]
1. D-Fructose 6-phosphate <=> D-Mannose 6-phosphate. D-Mannose 6-phosphate <=> D-Fructose 6-phosphate (R00772, EC 5.3.1.8). Catalysed by mannose-6-phosphate isomerase: manA (QWY16_14760); mannose-1-phosphate guanylyltransferase / mannose-6-phosphate isomerase: QWY16_14765.
2. D-Mannose 6-phosphate => D-Mannose 1-phosphate. Reaction R01818.
3. D-Mannose 1-phosphate => GDP-mannose. GTP + D-Mannose 1-phosphate <=> Diphosphate + GDP-mannose (R00885, EC 2.7.7.13). Catalysed by mannose-1-phosphate guanylyltransferase / mannose-6-phosphate isomerase: QWY16_14765.
4. GDP-mannose => GDP-4-dehydro-6-deoxy-D-mannose. Reaction R00888 (gmd), as in step 1 of reaction sequence 4.
5. GDP-4-dehydro-6-deoxy-D-mannose => GDP-4-amino-4,6-dideoxy-alpha-D-mannose. Reaction R10460.

[Reaction sequence 6 (genes listed for only part of it)]
1. UDP-N-acetyl-alpha-D-glucosamine => UDP-N-acetyl-2-amino-2-deoxy-D-glucuronate. UDP-N-acetyl-alpha-D-glucosamine + 2 NAD+ + H2O <=> UDP-N-acetyl-2-amino-2-deoxy-D-glucuronate + 2 NADH + 2 H+ (R00421, EC 1.1.1.136). Catalysed by UDP-N-acetyl-D-glucosamine/UDP-N-acetyl-D-galactosamine dehydrogenase: QWY16_14505, QWY16_14795.
2. UDP-N-acetyl-2-amino-2-deoxy-D-glucuronate <=> UDP-N-acetyl-D-galactosaminuronic acid. Reaction R08706.
3. From the substrate of step 1: UDP-N-acetyl-alpha-D-glucosamine <=> UDP-N-acetyl-D-galactosamine. Reaction R00418.
4. UDP-N-acetyl-D-galactosamine => UDP-N-acetyl-D-galactosaminuronic acid. UDP-N-acetyl-D-galactosamine + 2 NAD+ + H2O <=> UDP-N-acetyl-D-galactosaminuronic acid + 2 NADH + 2 H+ (R06894, EC 1.1.1.-). Catalysed by UDP-N-acetyl-D-glucosamine/UDP-N-acetyl-D-galactosamine dehydrogenase: QWY16_14505, QWY16_14795.

[Further reactions]
  UDP-N-acetyl-alpha-D-glucosamine => UDP-2-acetamido-4-dehydro-2,6-dideoxyglucose. UDP-N-acetyl-alpha-D-glucosamine <=> UDP-2-acetamido-4-dehydro-2,6-dideoxyglucose + H2O (R10266, EC 4.2.1.135). Catalysed by UDP-N-acetylglucosamine 4,6-dehydratase: QWY16_14335, QWY16_15160.
  D-Glucose 1-phosphate => dTDP-glucose. dTTP + D-Glucose 1-phosphate <=> Diphosphate + dTDP-glucose (R02328, EC 2.7.7.24). Catalysed by glucose-1-phosphate thymidylyltransferase: QWY16_15095.
  UDP-N-acetyl-alpha-D-glucosamine <=> UDP-N-acetyl-D-mannosamine (R00420, EC 5.1.3.14). Catalysed by UDP-N-acetylglucosamine 2-epimerase (non-hydrolysing): wecB (QWY16_15445).
  UDP-glucose <=> UDP-alpha-D-galactose (R00291, EC 5.1.3.2). Catalysed by UDP-glucose 4-epimerase: galE (QWY16_09590), galE (QWY16_14610), galE (QWY16_15085).
  D-Glucose 1-phosphate => ADP-glucose. ATP + D-Glucose 1-phosphate <=> Diphosphate + ADP-glucose (R00948, EC 2.7.7.27). Catalysed by glucose-1-phosphate adenylyltransferase: QWY16_01590, QWY16_01595.
  alpha-D-Glucose 6-phosphate <=> D-Fructose 6-phosphate (R13199, EC 5.3.1.9). Catalysed by glucose-6-phosphate isomerase: QWY16_14090.
  D-Fructose => D-Fructose 6-phosphate. ATP + D-Fructose <=> ADP + D-Fructose 6-phosphate (R00760, EC 2.7.1.4). Catalysed by fructokinase: QWY16_11340, QWY16_16835.

Name of this pathway: Biosynthesis of nucleotide sugars - Planococcus shenhongbingii
KEGG pathway pshe01250
Class: Pathway map

[Modules complete in this genome]
  UDP-Glc biosynthesis, Glc => UDP-Glc (M00549)
  UDP-Gal biosynthesis, Gal => UDP-Gal (M00554)
  UDP-GlcNAc biosynthesis, prokaryotes, Fru-6P => UDP-GlcNAc (M00909)
  UDP-MurNAc biosynthesis, Fru-6P => UDP-MurNAc (M00995)
  GDP-L-Fuc biosynthesis, GDP-Man => GDP-L-Fuc (M01016)
